One subsystem of ecHuman-GEM-isozyme (HanhanXioyoge/ECOMAP), a genome-scale metabolic model of Homo sapiens: 7881 reactions and 648 genes (part 18 of 34).
The model file names no subsystems; reactions are grouped by the subsystem or pathway that their identifiers have in BiGG, VMH, KEGG or MetaCyc, so a group may be only a fragment of its pathway.

3837. MAR05317_EXP_1
   Na+ [extracellular] + tryptophan [extracellular] → Na+ [cytosol] + tryptophan [cytosol]
   Genes: SLC6A19

3838. MAR05524
   tryptophan [cytosol] + tyrosine [extracellular] → tryptophan [extracellular] + tyrosine [cytosol]
   Genes: SLC7A5

3839. MAR05317_EXP_2
   Na+ [extracellular] + tryptophan [extracellular] → Na+ [cytosol] + tryptophan [cytosol]
   Genes: SLC6A14

3840. MAR05529_EXP_1
   tryptophan [cytosol] + valine [extracellular] → tryptophan [extracellular] + valine [cytosol]
   Genes: SLC7A5

3841. (reversible)
   tryptophan [extracellular] + tyrosine [cytosol] → tryptophan [cytosol] + tyrosine [extracellular]
   Genes: SLC7A5

3842. MAR05529_EXP_2
   tryptophan [cytosol] + valine [extracellular] → tryptophan [extracellular] + valine [cytosol]
   Genes: ABCA1

3843. (reversible)
   tryptophan [extracellular] + valine [cytosol] → tryptophan [cytosol] + valine [extracellular]
   Genes: ABCA1

3844. MAR05697
   Na+ [extracellular] + tryptophan [cytosol] + tyrosine [extracellular] → Na+ [cytosol] + tryptophan [extracellular] + tyrosine [cytosol]
   Genes: SLC7A6

3845. MAR05668_EXP_1
   Na+ [extracellular] + tryptophan [extracellular] + tyrosine [cytosol] → Na+ [cytosol] + tryptophan [cytosol] + tyrosine [extracellular]
   Genes: SLC7A6

3846. MAR05772
   Na+ [extracellular] + tryptophan [cytosol] + valine [extracellular] → Na+ [cytosol] + tryptophan [extracellular] + valine [cytosol]
   Genes: SLC7A6

3847. MAR05668_EXP_2
   Na+ [extracellular] + tryptophan [extracellular] + tyrosine [cytosol] → Na+ [cytosol] + tryptophan [cytosol] + tyrosine [extracellular]
   Genes: SLC7A5

3848. Transport of 3-Hydroxy-L-Kynurenine
   3-hydroxy-L-kynurenine [extracellular] + tryptophan [cytosol] → 3-hydroxy-L-kynurenine [cytosol] + tryptophan [extracellular]
   Genes: SLC7A5

3849. Transport of 3-Hydroxy-L-Kynurenine (reversible)
   3-hydroxy-L-kynurenine [cytosol] + tryptophan [extracellular] → 3-hydroxy-L-kynurenine [extracellular] + tryptophan [cytosol]
   Genes: SLC7A5

3850. MAR05673_EXP_1
   Na+ [extracellular] + tryptophan [extracellular] + valine [cytosol] → Na+ [cytosol] + tryptophan [cytosol] + valine [extracellular]
   Genes: SLC7A6

3851. MAR05314_EXP_2
   Na+ [extracellular] + valine [extracellular] → Na+ [cytosol] + valine [cytosol]
   Genes: SLC6A19

3852. (reversible)
   tyrosine [extracellular] + valine [cytosol] → tyrosine [cytosol] + valine [extracellular]
   Genes: SLC7A5

3853. MAR05546
   tyrosine [cytosol] + valine [extracellular] → tyrosine [extracellular] + valine [cytosol]
   Genes: SLC7A5

3854. MAR05318_EXP_2
   Na+ [extracellular] + tyrosine [extracellular] → Na+ [cytosol] + tyrosine [cytosol]
   Genes: SLC6A14

3855. MAR05653_EXP_2
   methionine [extracellular] + Na+ [extracellular] + tyrosine [cytosol] → methionine [cytosol] + Na+ [cytosol] + tyrosine [extracellular]
   Genes: SLC7A5

3856. MAR05703
   Na+ [extracellular] + tyrosine [extracellular] + valine [cytosol] → Na+ [cytosol] + tyrosine [cytosol] + valine [extracellular]
   Genes: SLC7A6

3857. MAR05774
   Na+ [extracellular] + tyrosine [cytosol] + valine [extracellular] → Na+ [cytosol] + tyrosine [extracellular] + valine [cytosol]
   Genes: SLC7A6

3858. MAR05704
   Na+ [extracellular] + threonine [cytosol] + tyrosine [extracellular] → Na+ [cytosol] + threonine [extracellular] + tyrosine [cytosol]
   Genes: SLC7A6

3859. MAR05794
   Na+ [extracellular] + threonine [extracellular] + valine [cytosol] → Na+ [cytosol] + threonine [cytosol] + valine [extracellular]
   Genes: SLC7A6

3860. MAR05674_EXP_1
   Na+ [extracellular] + threonine [cytosol] + tryptophan [extracellular] → Na+ [cytosol] + threonine [extracellular] + tryptophan [cytosol]
   Genes: SLC7A6

3861. MAR05795
   homoserine [cytosol] + Na+ [extracellular] + threonine [extracellular] → homoserine [extracellular] + Na+ [cytosol] + threonine [cytosol]
   Genes: SLC7A6

3862. MAR05674_EXP_2
   Na+ [extracellular] + threonine [cytosol] + tryptophan [extracellular] → Na+ [cytosol] + threonine [extracellular] + tryptophan [cytosol]
   Genes: SLC7A5

3863. Transport of L-Threonine by Atb0 Transporter
   chloride [extracellular] + 2 Na+ [extracellular] + threonine [extracellular] → chloride [cytosol] + 2 Na+ [cytosol] + threonine [cytosol]
   Genes: SLC6A14

3864. MAR05689
   Na+ [extracellular] + phenylalanine [extracellular] + threonine [cytosol] → Na+ [cytosol] + phenylalanine [cytosol] + threonine [extracellular]
   Genes: SLC7A6

3865. MAR05779
   Na+ [extracellular] + threonine [cytosol] + valine [extracellular] → Na+ [cytosol] + threonine [extracellular] + valine [cytosol]
   Genes: SLC7A6

3866. MAR05598_EXP_1
   glycine [extracellular] + Na+ [extracellular] + valine [cytosol] → glycine [cytosol] + Na+ [cytosol] + valine [extracellular]
   Genes: SLC7A6

3867. MAR05314_EXP_3
   Na+ [extracellular] + valine [extracellular] → Na+ [cytosol] + valine [cytosol]
   Genes: SLC6A14

3868. MAR05598_EXP_2
   glycine [extracellular] + Na+ [extracellular] + valine [cytosol] → glycine [cytosol] + Na+ [cytosol] + valine [extracellular]
   Genes: SLC7A5

3869. MAR05780
   homoserine [cytosol] + Na+ [extracellular] + valine [extracellular] → homoserine [extracellular] + Na+ [cytosol] + valine [cytosol]
   Genes: SLC7A6

3870. MAR05613_EXP_1
   alanine [extracellular] + Na+ [extracellular] + valine [cytosol] → alanine [cytosol] + Na+ [cytosol] + valine [extracellular]
   Genes: SLC7A6

3871. MAR09598_EXP_1
   chloride [extracellular] + 2 Na+ [extracellular] + valine [extracellular] → chloride [cytosol] + 2 Na+ [cytosol] + valine [cytosol]
   Genes: SLC6A9

3872. MAR05613_EXP_2
   alanine [extracellular] + Na+ [extracellular] + valine [cytosol] → alanine [cytosol] + Na+ [cytosol] + valine [extracellular]
   Genes: SLC7A5

3873. MAR09598_EXP_2
   chloride [extracellular] + 2 Na+ [extracellular] + valine [extracellular] → chloride [cytosol] + 2 Na+ [cytosol] + valine [cytosol]
   Genes: SLC6A14

3874. MAR05628_EXP_1
   glutamine [extracellular] + Na+ [extracellular] + valine [cytosol] → glutamine [cytosol] + Na+ [cytosol] + valine [extracellular]
   Genes: SLC7A6

3875. Valine Transport by B0At3
   chloride [extracellular] + Na+ [extracellular] + valine [extracellular] → chloride [cytosol] + Na+ [cytosol] + valine [cytosol]
   Genes: CLTRN and SLC6A18

3876. MAR05628_EXP_2
   glutamine [extracellular] + Na+ [extracellular] + valine [cytosol] → glutamine [cytosol] + Na+ [cytosol] + valine [extracellular]
   Genes: SLC7A5

3877. MAR05658_EXP_1
   methionine [extracellular] + Na+ [extracellular] + valine [cytosol] → methionine [cytosol] + Na+ [cytosol] + valine [extracellular]
   Genes: SLC7A6

3878. MAR05658_EXP_2
   methionine [extracellular] + Na+ [extracellular] + valine [cytosol] → methionine [cytosol] + Na+ [cytosol] + valine [extracellular]
   Genes: SLC7A5

3879. MAR05673_EXP_2
   Na+ [extracellular] + tryptophan [extracellular] + valine [cytosol] → Na+ [cytosol] + tryptophan [cytosol] + valine [extracellular]
   Genes: SLC7A5

3880. MAR05688
   Na+ [extracellular] + phenylalanine [extracellular] + valine [cytosol] → Na+ [cytosol] + phenylalanine [cytosol] + valine [extracellular]
   Genes: SLC7A6

3881. Transport of L-Tyrosine by Atb0 Transporter
   chloride [extracellular] + 2 Na+ [extracellular] + tyrosine [extracellular] → chloride [cytosol] + 2 Na+ [cytosol] + tyrosine [cytosol]
   Genes: SLC6A14

3882. Tyrosine Transport by B0At3
   chloride [extracellular] + Na+ [extracellular] + tyrosine [extracellular] → chloride [cytosol] + Na+ [cytosol] + tyrosine [cytosol]
   Genes: CLTRN and SLC6A18

3883. Transport of L-Tryptophan by Atb0 Transporter
   chloride [extracellular] + 2 Na+ [extracellular] + tryptophan [extracellular] → chloride [cytosol] + 2 Na+ [cytosol] + tryptophan [cytosol]
   Genes: SLC6A14

3884. Tyrptophan Transport by B0At3
   chloride [extracellular] + Na+ [extracellular] + tryptophan [extracellular] → chloride [cytosol] + Na+ [cytosol] + tryptophan [cytosol]
   Genes: CLTRN and SLC6A18

3885. MAR06374
   H+ [extracellular] + serine [extracellular] → H+ [cytosol] + serine [cytosol]
   Genes: SLC36A1 or SLC36A4 or SLC36A3 or SLC36A2

3886. MAR06375_EXP_1
   Na+ [extracellular] + serine [extracellular] → Na+ [cytosol] + serine [cytosol]
   Genes: SLC6A15

3887. MAR06375_EXP_2
   Na+ [extracellular] + serine [extracellular] → Na+ [cytosol] + serine [cytosol]
   Genes: SLC38A1

3888. MAR06375_EXP_3
   Na+ [extracellular] + serine [extracellular] → Na+ [cytosol] + serine [cytosol]
   Genes: SLC38A2

3889. MAR06375_EXP_4
   Na+ [extracellular] + serine [extracellular] → Na+ [cytosol] + serine [cytosol]
   Genes: SLC38A4

3890. MAR06375_EXP_5
   Na+ [extracellular] + serine [extracellular] → Na+ [cytosol] + serine [cytosol]
   Genes: SLC6A19

3891. MAR06375_EXP_6
   Na+ [extracellular] + serine [extracellular] → Na+ [cytosol] + serine [cytosol]
   Genes: SLC6A14

3892. MAR06381
   H+ [cytosol] + Na+ [extracellular] + serine [extracellular] → H+ [extracellular] + Na+ [cytosol] + serine [cytosol]
   Genes: SLC38A5 or SLC38A1 or SLC38A2 or SLC38A4 or SLC6A14

3893. MAR08735
   H+ [cytosol] + 2 Na+ [extracellular] + serine [extracellular] → H+ [extracellular] + 2 Na+ [cytosol] + serine [cytosol]
   Genes: SLC38A5

3894. MAR09600_EXP_1
   chloride [extracellular] + 2 Na+ [extracellular] + serine [extracellular] → chloride [cytosol] + 2 Na+ [cytosol] + serine [cytosol]
   Genes: SLC6A9

3895. MAR09600_EXP_2
   chloride [extracellular] + 2 Na+ [extracellular] + serine [extracellular] → chloride [cytosol] + 2 Na+ [cytosol] + serine [cytosol]
   Genes: SLC6A14

3896. Serine Transport by B0At3
   chloride [extracellular] + Na+ [extracellular] + serine [extracellular] → chloride [cytosol] + Na+ [cytosol] + serine [cytosol]
   Genes: CLTRN and SLC6A18

3897. MAR06317
   citrulline [mitochondria] + H+ [inner mitochondria] + ornithine [cytosol] → citrulline [cytosol] + H+ [mitochondria] + ornithine [mitochondria]
   Genes: SLC25A15 or SLC25A2

3898. MAR06305
   citrulline [cytosol] + H+ [cytosol] + lysine [mitochondria] → citrulline [mitochondria] + H+ [mitochondria] + lysine [cytosol]
   Genes: SLC25A2

3899. MAR06327
   citrulline [mitochondria] + H+ [inner mitochondria] → citrulline [cytosol] + H+ [mitochondria]
   Genes: SLC25A15 or SLC25A2

3900. MAR06315
   citrulline [cytosol] + H+ [inner mitochondria] + histidine [mitochondria] → citrulline [mitochondria] + H+ [mitochondria] + histidine [cytosol]
   Genes: SLC25A2

3901. MAR06325
   H+ [inner mitochondria] + histidine [cytosol] → H+ [mitochondria] + histidine [mitochondria]
   Genes: SLC25A2

3902. MAR06326
   H+ [inner mitochondria] + histidine [mitochondria] → H+ [mitochondria] + histidine [cytosol]
   Genes: SLC25A2

3903. MAR06318
   citrulline [cytosol] + H+ [cytosol] + ornithine [mitochondria] → citrulline [mitochondria] + H+ [mitochondria] + ornithine [cytosol]
   Genes: SLC25A15 or SLC25A2

3904. MAR06321
   H+ [cytosol] + lysine [mitochondria] → H+ [mitochondria] + lysine [cytosol]
   Genes: SLC25A15 or SLC25A2

3905. MAR09596_EXP_2
   chloride [extracellular] + lysine [extracellular] + 2 Na+ [extracellular] → chloride [cytosol] + lysine [cytosol] + 2 Na+ [cytosol]
   Genes: SLC6A14

3906. Transport of Methionine by Y+Lat1 Or Y+Lat2 with Symporter of H
   arginine [cytosol] + H+ [extracellular] + methionine [extracellular] → arginine [extracellular] + H+ [cytosol] + methionine [cytosol]
   Genes: (SLC7A6 and SLC3A2) or (SLC7A7 and SLC3A2)

3907. MAR09597_EXP_1
   chloride [extracellular] + methionine [extracellular] + 2 Na+ [extracellular] → chloride [cytosol] + methionine [cytosol] + 2 Na+ [cytosol]
   Genes: SLC6A9

3908. MAR09597_EXP_2
   chloride [extracellular] + methionine [extracellular] + 2 Na+ [extracellular] → chloride [cytosol] + methionine [cytosol] + 2 Na+ [cytosol]
   Genes: SLC6A14

3909. Methionine Transport by B0At3
   chloride [extracellular] + methionine [extracellular] + Na+ [extracellular] → chloride [cytosol] + methionine [cytosol] + Na+ [cytosol]
   Genes: CLTRN and SLC6A18

3910. Transport of L-Phenylalanine by Atb0 Transporter
   chloride [extracellular] + 2 Na+ [extracellular] + phenylalanine [extracellular] → chloride [cytosol] + 2 Na+ [cytosol] + phenylalanine [cytosol]
   Genes: SLC6A14

3911. Transport of Phenylalanine by Y+Lat1 Or Y+Lat2 with Symport of H
   arginine [cytosol] + H+ [extracellular] + phenylalanine [extracellular] → arginine [extracellular] + H+ [cytosol] + phenylalanine [cytosol]
   Genes: (SLC7A6 and SLC3A2) or (SLC7A7 and SLC3A2)

3912. Phenylalanine Transport by B0At3
   chloride [extracellular] + Na+ [extracellular] + phenylalanine [extracellular] → chloride [cytosol] + Na+ [cytosol] + phenylalanine [cytosol]
   Genes: CLTRN and SLC6A18

3913. Transport of Methyl-Histidine by System L Transport (Lat2) (reversible), EC 3.1.1.4
   phenylalanine [extracellular] + 3-Methylhistidine [cytosol] → phenylalanine [cytosol] + 3-Methylhistidine [extracellular]

3914. MAR05970
   histidine [extracellular] + isoleucine [cytosol] → histidine [cytosol] + isoleucine [extracellular]
   Genes: SLC7A9 and SLC7A6 and SLC3A1

3915. Transport of L-Homoserine, Mitochondrial
   homoserine [mitochondria] ⇌ homoserine [cytosol]

3916. MAR06384
   H+ [cytosol] + histidine [extracellular] + Na+ [extracellular] → H+ [extracellular] + histidine [cytosol] + Na+ [cytosol]
   Genes: SLC38A5 or SLC38A2 or SLC6A14

3917. MAR09593_EXP_1
   chloride [extracellular] + histidine [extracellular] + 2 Na+ [extracellular] → chloride [cytosol] + histidine [cytosol] + 2 Na+ [cytosol]
   Genes: SLC6A9

3918. MAR09593_EXP_2
   chloride [extracellular] + histidine [extracellular] + 2 Na+ [extracellular] → chloride [cytosol] + histidine [cytosol] + 2 Na+ [cytosol]
   Genes: SLC6A14

3919. MAR05059
   proline [lysosome] → proline [cytosol]
   Genes: SLC36A1

3920. MAR06380
   glutamine [extracellular] + H+ [cytosol] + Na+ [extracellular] → glutamine [cytosol] + H+ [extracellular] + Na+ [cytosol]
   Genes: SLC38A5 or SLC38A1 or SLC38A2 or SLC38A4 or SLC6A14

3921. Transport of L-Glutamine by Atb0 Transporter
   chloride [extracellular] + glutamine [extracellular] + 2 Na+ [extracellular] → chloride [cytosol] + glutamine [cytosol] + 2 Na+ [cytosol]
   Genes: SLC6A14

3922. Glutamine Transport by B0At3
   chloride [extracellular] + glutamine [extracellular] + Na+ [extracellular] → chloride [cytosol] + glutamine [cytosol] + Na+ [cytosol]
   Genes: CLTRN and SLC6A18

3923. MAR06371
   glycine [extracellular] + H+ [extracellular] → glycine [cytosol] + H+ [cytosol]
   Genes: SLC36A1 or SLC36A4 or SLC36A3 or SLC36A2

3924. MAR09606
   glycine [extracellular] + H+ [cytosol] + Na+ [extracellular] → glycine [cytosol] + H+ [extracellular] + Na+ [cytosol]
   Genes: SLC38A5

3925. MAR09616_EXP_1
   chloride [extracellular] + glycine [extracellular] + Na+ [extracellular] → chloride [cytosol] + glycine [cytosol] + Na+ [cytosol]
   Genes: SLC6A5

3926. MAR09616_EXP_2
   chloride [extracellular] + glycine [extracellular] + Na+ [extracellular] → chloride [cytosol] + glycine [cytosol] + Na+ [cytosol]
   Genes: SLC6A9

3927. MAR06382
   asparagine [extracellular] + H+ [cytosol] + Na+ [extracellular] → asparagine [cytosol] + H+ [extracellular] + Na+ [cytosol]
   Genes: SLC38A5 or SLC38A1 or SLC38A2 or SLC38A4 or SLC6A14

3928. Transport of L-Asparagine by Atb0 Transporter
   asparagine [extracellular] + chloride [extracellular] + 2 Na+ [extracellular] → asparagine [cytosol] + chloride [cytosol] + 2 Na+ [cytosol]
   Genes: SLC6A14

3929. Asparagine Transport by B0At3
   asparagine [extracellular] + chloride [extracellular] + Na+ [extracellular] → asparagine [cytosol] + chloride [cytosol] + Na+ [cytosol]
   Genes: CLTRN and SLC6A18

3930. Diffusion of Putriscine into the Endothelial Cells
   putrescine [extracellular] ⇌ putrescine [cytosol]

3931. MAR04959
   putrescine [cytosol] ⇌ putrescine [mitochondria]

3932. MAR05053
   glycine [lysosome] → glycine [cytosol]
   Genes: SLC36A1

3933. MAR06372
   alanine [extracellular] + H+ [extracellular] → alanine [cytosol] + H+ [cytosol]
   Genes: SLC36A1 or SLC36A4 or SLC36A3 or SLC36A2

3934. Transport of Hydroxy-Proline
   alanine [extracellular] + Na+ [extracellular] + trans-4-hydroxy-L-proline [cytosol] → alanine [cytosol] + Na+ [cytosol] + trans-4-hydroxy-L-proline [extracellular]
   Genes: SLC1A4

3935. Transport of L-Oh-Proline by the Apical Imino Amino Acid Transporters in Kidney And Intestine
   chloride [extracellular] + 2 Na+ [extracellular] + trans-4-hydroxy-L-proline [extracellular] → chloride [cytosol] + 2 Na+ [cytosol] + trans-4-hydroxy-L-proline [cytosol]
   Genes: CLTRN and SLC6A20

3936. Transport of Trans-4-Hydroxy-L-Proline
   trans-4-hydroxy-L-proline [extracellular] ⇌ trans-4-hydroxy-L-proline [mitochondria]

3937. MAR09591_EXP_1
   alanine [extracellular] + chloride [extracellular] + 2 Na+ [extracellular] → alanine [cytosol] + chloride [cytosol] + 2 Na+ [cytosol]
   Genes: SLC6A9

3938. MAR09591_EXP_2
   alanine [extracellular] + chloride [extracellular] + 2 Na+ [extracellular] → alanine [cytosol] + chloride [cytosol] + 2 Na+ [cytosol]
   Genes: SLC6A14

3939. MAR09605
   alanine [extracellular] + H+ [cytosol] + Na+ [extracellular] → alanine [cytosol] + H+ [extracellular] + Na+ [cytosol]
   Genes: SLC38A5

3940. Alanine Transport by B0At3
   alanine [extracellular] + chloride [extracellular] + Na+ [extracellular] → alanine [cytosol] + chloride [cytosol] + Na+ [cytosol]
   Genes: CLTRN and SLC6A18

3941. MAR05064
   alanine [lysosome] → alanine [cytosol]
   Genes: SLC36A1

3942. MAR08771
   ATP [cytosol] + GSH [cytosol] + H2O [cytosol] → ADP [cytosol] + GSH [mitochondria] + H+ [cytosol] + Pi [cytosol]

3943. MAR09014
   GSH [cytosol] → GSH [peroxisome]

3944. MAR01897_EXP_2
   ATP [endoplasmic reticulum] + bilirubin-monoglucuronoside [endoplasmic reticulum] + H2O [endoplasmic reticulum] → ADP [endoplasmic reticulum] + bilirubin-monoglucuronoside [extracellular] + H+ [endoplasmic reticulum] + Pi [endoplasmic reticulum]
   Genes: ABCC1

3945. MAR06248
   estrone 3-sulfate [extracellular] → estrone 3-sulfate [cytosol]
   Genes: SLCO2B1

3946. MAR07946_EXP_1
   estrone 3-sulfate [extracellular] + 2 Na+ [extracellular] → estrone 3-sulfate [cytosol] + 2 Na+ [cytosol]
   Genes: SLC10A1

3947. MAR07946_EXP_2
   estrone 3-sulfate [extracellular] + 2 Na+ [extracellular] → estrone 3-sulfate [cytosol] + 2 Na+ [cytosol]
   Genes: SLC10A2

3948. Estrone-Sulphate Transport by ABCa8
   ATP [cytosol] + estrone 3-sulfate [extracellular] + H2O [cytosol] → ADP [cytosol] + estrone 3-sulfate [cytosol] + H+ [cytosol] + Pi [cytosol]
   Genes: ABCA8

3949. MAR01895_EXP_2
   ATP [endoplasmic reticulum] + bilirubin-bisglucuronoside [endoplasmic reticulum] + H2O [endoplasmic reticulum] → ADP [endoplasmic reticulum] + bilirubin-bisglucuronoside [extracellular] + H+ [endoplasmic reticulum] + Pi [endoplasmic reticulum]
   Genes: ABCC1

3950. MAR01895_EXP_3
   ATP [endoplasmic reticulum] + bilirubin-bisglucuronoside [endoplasmic reticulum] + H2O [endoplasmic reticulum] → ADP [endoplasmic reticulum] + bilirubin-bisglucuronoside [extracellular] + H+ [endoplasmic reticulum] + Pi [endoplasmic reticulum]
   Genes: ABCC3

3951. MAR08943_EXP_1, EC 6.2.1.-
   arachidonate [extracellular] + Na+ [extracellular] → arachidonate [cytosol] + Na+ [cytosol]
   Genes: SLC27A6

3952. MAR08943_EXP_2, EC 6.2.1.-
   arachidonate [extracellular] + Na+ [extracellular] → arachidonate [cytosol] + Na+ [cytosol]
   Genes: SLC27A1

3953. MAR08943_EXP_3, EC 6.2.1.-
   arachidonate [extracellular] + Na+ [extracellular] → arachidonate [cytosol] + Na+ [cytosol]
   Genes: SLC27A3

3954. MAR08943_EXP_4, EC 6.2.1.-
   arachidonate [extracellular] + Na+ [extracellular] → arachidonate [cytosol] + Na+ [cytosol]
   Genes: SLC27A4

3955. Arachidonate (N-C18:1) Transport by FATP
   arachidonate [extracellular] + ATP [cytosol] + CoA [cytosol] → AMP [cytosol] + arachidonyl-CoA [cytosol] + PPi [cytosol]
   Genes: SLC27A1 or SLC27A4

3956. Fatty Acid Intracellular Transport, EC 2.3.1.21
   arachidonyl-CoA [cytosol] ⇌ arachidonyl-CoA [peroxisome]

3957. MAR03014_EXP_1
   arachidonyl-CoA [cytosol] + ATP [cytosol] + H2O [cytosol] → ADP [cytosol] + arachidonyl-CoA [peroxisome] + H+ [cytosol] + Pi [cytosol]
   Genes: IDH3G

3958. MAR03014_EXP_2
   arachidonyl-CoA [cytosol] + ATP [cytosol] + H2O [cytosol] → ADP [cytosol] + arachidonyl-CoA [peroxisome] + H+ [cytosol] + Pi [cytosol]
   Genes: PDZD4

3959. MAR03014_EXP_3
   arachidonyl-CoA [cytosol] + ATP [cytosol] + H2O [cytosol] → ADP [cytosol] + arachidonyl-CoA [peroxisome] + H+ [cytosol] + Pi [cytosol]
   Genes: ABCD1

3960. MAR03014_EXP_4
   arachidonyl-CoA [cytosol] + ATP [cytosol] + H2O [cytosol] → ADP [cytosol] + arachidonyl-CoA [peroxisome] + H+ [cytosol] + Pi [cytosol]
   Genes: SLC6A8

3961. MAR03014_EXP_5
   arachidonyl-CoA [cytosol] + ATP [cytosol] + H2O [cytosol] → ADP [cytosol] + arachidonyl-CoA [peroxisome] + H+ [cytosol] + Pi [cytosol]
   Genes: PNCK

3962. MAR03014_EXP_6
   arachidonyl-CoA [cytosol] + ATP [cytosol] + H2O [cytosol] → ADP [cytosol] + arachidonyl-CoA [peroxisome] + H+ [cytosol] + Pi [cytosol]
   Genes: SRPK3

3963. MAR03014_EXP_7
   arachidonyl-CoA [cytosol] + ATP [cytosol] + H2O [cytosol] → ADP [cytosol] + arachidonyl-CoA [peroxisome] + H+ [cytosol] + Pi [cytosol]
   Genes: BCAP31

3964. MAR07681
   3 acetylcholine [cytosol] + 2 ATP [cytosol] + 2 H2O [cytosol] → 3 acetylcholine [extracellular] + 2 ADP [cytosol] + 2 H+ [cytosol] + 2 Pi [cytosol]
   Genes: SLC18A3

3965. MAR08363
   acetylcholine [cytosol] ⇌ acetylcholine [nucleus]

3966. MAR01859
   glycochenodeoxycholate [cytosol] + lepidimoide [cytosol] → glycochenodeoxycholate [extracellular] + lepidimoide [extracellular]

3967. Bile Acid Intracellular Transport, EC 1.14.19.1
   glycochenodeoxycholate [extracellular] ⇌ glycochenodeoxycholate [cytosol]

3968. Bile Acid Intracellular Transport, EC 1.14.19.1
   glycochenodeoxycholate [peroxisome] ⇌ glycochenodeoxycholate [cytosol]

3969. MAR01874_EXP_1
   ATP [cytosol] + glycochenodeoxycholate [cytosol] + H2O [cytosol] → ADP [cytosol] + glycochenodeoxycholate [extracellular] + H+ [cytosol] + Pi [cytosol]
   Genes: ABCB11

3970. (reversible)
   glycochenodeoxycholate [extracellular] + lepidimoide [extracellular] → glycochenodeoxycholate [cytosol] + lepidimoide [cytosol]

3971. MAR01874_EXP_2
   ATP [cytosol] + glycochenodeoxycholate [cytosol] + H2O [cytosol] → ADP [cytosol] + glycochenodeoxycholate [extracellular] + H+ [cytosol] + Pi [cytosol]
   Genes: ABCC3

3972. MAR01867_EXP_1
   glycochenodeoxycholate [extracellular] + 2 Na+ [extracellular] → glycochenodeoxycholate [cytosol] + 2 Na+ [cytosol]
   Genes: SLC10A1

3973. MAR01874_EXP_3
   ATP [cytosol] + glycochenodeoxycholate [cytosol] + H2O [cytosol] → ADP [cytosol] + glycochenodeoxycholate [extracellular] + H+ [cytosol] + Pi [cytosol]
   Genes: ABCC4

3974. MAR01867_EXP_2
   glycochenodeoxycholate [extracellular] + 2 Na+ [extracellular] → glycochenodeoxycholate [cytosol] + 2 Na+ [cytosol]
   Genes: SLC10A2

3975. MAR01874_EXP_4
   ATP [cytosol] + glycochenodeoxycholate [cytosol] + H2O [cytosol] → ADP [cytosol] + glycochenodeoxycholate [extracellular] + H+ [cytosol] + Pi [cytosol]
   Genes: SLC51A

3976. MAR01874_EXP_5
   ATP [cytosol] + glycochenodeoxycholate [cytosol] + H2O [cytosol] → ADP [cytosol] + glycochenodeoxycholate [extracellular] + H+ [cytosol] + Pi [cytosol]
   Genes: SLC51B

3977. MAR08660_EXP_1
   cholate [extracellular] + 2 Na+ [extracellular] → cholate [cytosol] + 2 Na+ [cytosol]
   Genes: SLC10A1

3978. MAR08660_EXP_2
   cholate [extracellular] + 2 Na+ [extracellular] → cholate [cytosol] + 2 Na+ [cytosol]
   Genes: SLC10A2

3979. efflux of Torasemide into hepatic vein
   chloride [extracellular] + Torasemide [cytosol] → chloride [cytosol] + Torasemide [extracellular]

3980. uptake of torasemide into enterocytes via antiport
   HCO3- [cytosol] + Torasemide [extracellular] → HCO3- [extracellular] + Torasemide [cytosol]

3981. uptake of torasemide into enterocytes via diffusion
   Torasemide [extracellular] ⇌ Torasemide [cytosol]

3982. TMDitr
   Torasemide [cytosol] ⇌ Torasemide [endoplasmic reticulum]

3983. MAR09652
   homovanillate [cytosol] → homovanillate [extracellular]

3984. (reversible)
   AKG [mitochondria] + L-2-aminoadipate [cytosol] → AKG [cytosol] + L-2-aminoadipate [mitochondria]
   Genes: SLC25A21

3985. MAR04738
   2-aminoadipate 6-semialdehyde [cytosol] + L-2-aminoadipate [mitochondria] → 2-aminoadipate 6-semialdehyde [mitochondria] + L-2-aminoadipate [cytosol]

3986. (reversible)
   2-aminoadipate 6-semialdehyde [mitochondria] + L-2-aminoadipate [cytosol] → 2-aminoadipate 6-semialdehyde [cytosol] + L-2-aminoadipate [mitochondria]

3987. Transport of L-2-Aminoadipate
   L-2-aminoadipate [extracellular] ⇌ L-2-aminoadipate [cytosol]

3988. MAR07685
   hydroxide [extracellular] + THF [cytosol] → hydroxide [cytosol] + THF [extracellular]
   Genes: SLC19A1

3989. (reversible)
   hydroxide [cytosol] + THF [extracellular] → hydroxide [extracellular] + THF [cytosol]
   Genes: SLC19A1

3990. (reversible)
   hydroxide [extracellular] + thiamin-P [cytosol] → hydroxide [cytosol] + thiamin-P [extracellular]
   Genes: SLC19A1

3991. MAR07686
   hydroxide [cytosol] + thiamin-P [extracellular] → hydroxide [extracellular] + thiamin-P [cytosol]
   Genes: SLC19A1

3992. MAR07687
   3 hydroxide [extracellular] + thiamin-PPP [cytosol] → 3 hydroxide [cytosol] + thiamin-PPP [extracellular]
   Genes: SLC19A1

3993. MAR08745
   hydroxide [cytosol] + thiamin-P [mitochondria] → hydroxide [mitochondria] + thiamin-P [cytosol]

3994. MAR08747
   2 hydroxide [mitochondria] + thiamin-PP [cytosol] → 2 hydroxide [cytosol] + thiamin-PP [mitochondria]

3995. Hydroxyprogesterone Transport, Antiport
   20alpha-hydroxy-4-pregnen-3-one [extracellular] + hydroxide [cytosol] → 20alpha-hydroxy-4-pregnen-3-one [cytosol] + hydroxide [extracellular]
   Genes: SLC19A1

3996. MAR07977
   20alpha-hydroxy-4-pregnen-3-one [cytosol] ⇌ 20alpha-hydroxy-4-pregnen-3-one [extracellular]

3997. Hydroxyprogesterone Transport, Antiport (reversible)
   20alpha-hydroxy-4-pregnen-3-one [cytosol] + hydroxide [extracellular] → 20alpha-hydroxy-4-pregnen-3-one [extracellular] + hydroxide [cytosol]
   Genes: SLC19A1

3998. Transport of Trans-4-Coumarate, Extracellular (reversible)
   4-coumarate [extracellular] + hydroxide [cytosol] → 4-coumarate [cytosol] + hydroxide [extracellular]
   Genes: SLC22A11

3999. Transport of Trans-4-Coumarate, Extracellular
   4-coumarate [cytosol] + hydroxide [extracellular] → 4-coumarate [extracellular] + hydroxide [cytosol]
   Genes: SLC22A11

4000. Transport by Rfc into Extracellular Space
   5,10-methylene-THF [extracellular] + hydroxide [cytosol] → 5,10-methylene-THF [cytosol] + hydroxide [extracellular]
   Genes: SLC19A1

4001. MAR03950
   5,10-methylene-THF [cytosol] ⇌ 5,10-methylene-THF [mitochondria]

4002. Transport by Rfc into Extracellular Space (reversible)
   5,10-methylene-THF [cytosol] + hydroxide [extracellular] → 5,10-methylene-THF [extracellular] + hydroxide [cytosol]
   Genes: SLC19A1

4003. Transport by Pcet into Extracellular Space
   5,10-methylene-THF [extracellular] + H+ [extracellular] → 5,10-methylene-THF [cytosol] + H+ [cytosol]
   Genes: SLC46A1

4004. Transport by ABCa11 into Extracellular Space
   5,10-methylene-THF [cytosol] + ATP [cytosol] + H2O [cytosol] → 5,10-methylene-THF [extracellular] + ADP [cytosol] + H+ [cytosol] + Pi [cytosol]
   Genes: ABCB4

4005. Transport by Folr into Extracellular Space, EC 3.6.3.44
   5,10-methylene-THF [extracellular] → 5,10-methylene-THF [cytosol]
   Genes: FOLR1 or FOLR3 or FOLR2

4006. Transport by ABCa11 into Extracellular Space
   5,10-methylene-THF [cytosol] + ATP [cytosol] + H2O [cytosol] → 5,10-methylene-THF [extracellular] + ADP [cytosol] + H+ [cytosol] + Pi [cytosol]
   Genes: ABCC2

4007. Transport by ABCa11 into Extracellular Space
   5,10-methylene-THF [cytosol] + ATP [cytosol] + H2O [cytosol] → 5,10-methylene-THF [extracellular] + ADP [cytosol] + H+ [cytosol] + Pi [cytosol]
   Genes: ABCC1

4008. Transport by ABCa11 into Extracellular Space
   5,10-methylene-THF [cytosol] + ATP [cytosol] + H2O [cytosol] → 5,10-methylene-THF [extracellular] + ADP [cytosol] + H+ [cytosol] + Pi [cytosol]
   Genes: ABCC5

4009. Transport by ABCa11 into Extracellular Space
   5,10-methylene-THF [cytosol] + ATP [cytosol] + H2O [cytosol] → 5,10-methylene-THF [extracellular] + ADP [cytosol] + H+ [cytosol] + Pi [cytosol]
   Genes: ABCG2

4010. Transport by ABCa11 into Extracellular Space
   5,10-methylene-THF [cytosol] + ATP [cytosol] + H2O [cytosol] → 5,10-methylene-THF [extracellular] + ADP [cytosol] + H+ [cytosol] + Pi [cytosol]
   Genes: ABCC11

4011. Transport by ABCa11 into Extracellular Space
   5,10-methylene-THF [cytosol] + ATP [cytosol] + H2O [cytosol] → 5,10-methylene-THF [extracellular] + ADP [cytosol] + H+ [cytosol] + Pi [cytosol]
   Genes: ABCC4

4012. Transport of Trans-4-Coumarate, Mitochondrial
   4-coumarate [mitochondria] ⇌ 4-coumarate [cytosol]

4013. Thiamine Monophosphate Transport in via Anion Antiport (reversible)
   H2O [extracellular] + thiamin-P [cytosol] → H2O [cytosol] + thiamin-P [extracellular]
   Genes: SLC19A1

4014. Thiamine Monophosphate Transport in via Anion Antiport
   H2O [cytosol] + thiamin-P [extracellular] → H2O [extracellular] + thiamin-P [cytosol]
   Genes: SLC19A1

4015. Thiamine Monophosphate Transport, Mitochondrial
   H2O [mitochondria] + thiamin-P [cytosol] → H2O [cytosol] + thiamin-P [mitochondria]

4016. Thiamine Monophosphate Transport, Mitochondrial (reversible)
   H2O [cytosol] + thiamin-P [mitochondria] → H2O [mitochondria] + thiamin-P [cytosol]

4017. Thiamine Monophosphate Transport (Passive - Red Blood Cell)
   thiamin-P [extracellular] ⇌ thiamin-P [cytosol]

4018. Tetrahydrofolate Transport via Anion Antiport (reversible)
   H2O [extracellular] + THF [cytosol] → H2O [cytosol] + THF [extracellular]
   Genes: SLC19A1

4019. Tetrahydrofolate Transport via Anion Antiport
   H2O [cytosol] + THF [extracellular] → H2O [extracellular] + THF [cytosol]
   Genes: SLC19A1

4020. MAR03952
   THF [cytosol] ⇌ THF [mitochondria]

4021. MAR08134
   THF [cytosol] ⇌ THF [lysosome]

4022. MAR06526_EXP_1
   2 chloride [extracellular] + Na+ [extracellular] + NH4+ [extracellular] → 2 chloride [cytosol] + Na+ [cytosol] + NH4+ [cytosol]
   Genes: SLC12A2

4023. MAR06526_EXP_2
   2 chloride [extracellular] + Na+ [extracellular] + NH4+ [extracellular] → 2 chloride [cytosol] + Na+ [cytosol] + NH4+ [cytosol]
   Genes: SLC12A1

4024. MAR06527_EXP_1
   chloride [extracellular] + NH4+ [extracellular] → chloride [cytosol] + NH4+ [cytosol]
   Genes: SLC12A7

4025. MAR06527_EXP_2
   chloride [extracellular] + NH4+ [extracellular] → chloride [cytosol] + NH4+ [cytosol]
   Genes: SLC12A4

4026. MAR06527_EXP_3
   chloride [extracellular] + NH4+ [extracellular] → chloride [cytosol] + NH4+ [cytosol]
   Genes: SLC12A6

4027. MAR08671
   chloride [extracellular] + 2 iodide [cytosol] → chloride [cytosol] + 2 iodide [extracellular]
   Genes: SLC26A4

4028. MAR06989
   iodide [extracellular] + Na+ [extracellular] → iodide [cytosol] + Na+ [cytosol]
   Genes: SLC5A5

4029. MAR06990
   iodide [cytosol] ⇌ iodide [endoplasmic reticulum]

4030. MAR07739
   iodide [cytosol] → iodide [extracellular]
   Genes: SLC5A8

4031. MAR08924
   iodide [extracellular] + 2 Na+ [extracellular] → iodide [cytosol] + 2 Na+ [cytosol]
   Genes: SLC5A5

4032. Transport of Guanidinoacetic Acid
   chloride [extracellular] + guanidinoacetate [extracellular] + 2 Na+ [extracellular] → chloride [cytosol] + guanidinoacetate [cytosol] + 2 Na+ [cytosol]

4033. Transport of Guanidinoacetic Acid
   guanidinoacetate [extracellular] ⇌ guanidinoacetate [cytosol]

4034. MAR04986
   taurine [cytosol] ⇌ taurine [peroxisome]
   Genes: SLC6A6

4035. (reversible)
   Na+ [peroxisome] + taurine [peroxisome] → Na+ [cytosol] + taurine [cytosol]
   Genes: SLC6A6

4036. MAR05452
   Na+ [cytosol] + taurine [cytosol] → Na+ [peroxisome] + taurine [peroxisome]
   Genes: SLC6A6

4037. Secretion of Taurine
   taurine [cytosol] → taurine [extracellular]

4038. MAR05451
   2 Na+ [extracellular] + taurine [extracellular] → 2 Na+ [cytosol] + taurine [cytosol]
   Genes: SLC6A6

4039. Transport of Taurine by Pat1
   H+ [extracellular] + taurine [extracellular] → H+ [cytosol] + taurine [cytosol]
   Genes: SLC36A1

4040. MAR09613_EXP_1
   4-aminobutyrate [extracellular] + chloride [extracellular] + 2 Na+ [extracellular] → 4-aminobutyrate [cytosol] + chloride [cytosol] + 2 Na+ [cytosol]
   Genes: SLC6A13

4041. MAR09613_EXP_2
   4-aminobutyrate [extracellular] + chloride [extracellular] + 2 Na+ [extracellular] → 4-aminobutyrate [cytosol] + chloride [cytosol] + 2 Na+ [cytosol]
   Genes: SLC6A11

4042. MAR09613_EXP_3
   4-aminobutyrate [extracellular] + chloride [extracellular] + 2 Na+ [extracellular] → 4-aminobutyrate [cytosol] + chloride [cytosol] + 2 Na+ [cytosol]
   Genes: SLC6A1

4043. GABA Transport by Bgt
   4-aminobutyrate [extracellular] + chloride [extracellular] + Na+ [extracellular] → 4-aminobutyrate [cytosol] + chloride [cytosol] + Na+ [cytosol]
   Genes: SLC6A12

4044. Betaine Transport by Bgt
   betaine [extracellular] + chloride [extracellular] + Na+ [extracellular] → betaine [cytosol] + chloride [cytosol] + Na+ [cytosol]
   Genes: SLC6A12

4045. MAR08420
   2,6-dimethylheptanoyl-carnitine [cytosol] ⇌ 2,6-dimethylheptanoyl-carnitine [extracellular]

4046. Transport into the Cytosol from Peroxisome (Carnitine)
   O-propanoylcarnitine [peroxisome] → O-propanoylcarnitine [cytosol]

4047. Transport of Octanoyl Carnitine
   L-octanoylcarnitine [extracellular] ⇌ L-octanoylcarnitine [cytosol]

4048. O-Acetylcarnintine Transport into Mitochondria via Diffusion, EC 3.1.3.2
   O-acetylcarnitine [cytosol] ⇌ O-acetylcarnitine [mitochondria]
   Genes: SLC25A20

4049. Transport of Acetylcarnitine from Peroxisomes to Cytosol
   O-acetylcarnitine [peroxisome] ⇌ O-acetylcarnitine [cytosol]
   Genes: SLC25A20

4050. Transport of O-Acetylcarnitine
   Na+ [cytosol] + O-acetylcarnitine [cytosol] → Na+ [extracellular] + O-acetylcarnitine [extracellular]
   Genes: SLC22A5

4051. Transport of O-Acetylcarnitine (reversible)
   Na+ [extracellular] + O-acetylcarnitine [extracellular] → Na+ [cytosol] + O-acetylcarnitine [cytosol]
   Genes: SLC22A5

4052. Transport of Acetyl Carnitine
   O-acetylcarnitine [extracellular] ⇌ O-acetylcarnitine [cytosol]

4053. (reversible)
   docosahexaenoylcarnitine [cytosol] + L-carnitine [endoplasmic reticulum] → docosahexaenoylcarnitine [endoplasmic reticulum] + L-carnitine [cytosol]
   Genes: SLC22A5

4054. (reversible)
   L-carnitine [endoplasmic reticulum] + linoleic-carnitine [cytosol] → L-carnitine [cytosol] + linoleic-carnitine [endoplasmic reticulum]
   Genes: SLC22A5

4055. (reversible)
   gamma-linolenoylcarnitine [cytosol] + L-carnitine [endoplasmic reticulum] → gamma-linolenoylcarnitine [endoplasmic reticulum] + L-carnitine [cytosol]
   Genes: SLC22A5

4056. (reversible)
   eicosatrienoylcarnitine [cytosol] + L-carnitine [endoplasmic reticulum] → eicosatrienoylcarnitine [endoplasmic reticulum] + L-carnitine [cytosol]
   Genes: SLC22A5

4057. (reversible)
   L-carnitine [endoplasmic reticulum] + ocosatetraenoylcarnitine [cytosol] → L-carnitine [cytosol] + ocosatetraenoylcarnitine [endoplasmic reticulum]
   Genes: SLC22A5

4058. MAR02898
   (4Z,7Z,10Z,13Z,16Z)-docosapentaenoylcarnitine [cytosol] + L-carnitine [endoplasmic reticulum] → (4Z,7Z,10Z,13Z,16Z)-docosapentaenoylcarnitine [endoplasmic reticulum] + L-carnitine [cytosol]
   Genes: SLC22A5

4059. (reversible)
   L-carnitine [endoplasmic reticulum] + tricosanoylcarnitine [cytosol] → L-carnitine [cytosol] + tricosanoylcarnitine [endoplasmic reticulum]
   Genes: SLC22A5

4060. (reversible)
   L-carnitine [endoplasmic reticulum] + tetracosanoylcarnitine [cytosol] → L-carnitine [cytosol] + tetracosanoylcarnitine [endoplasmic reticulum]
   Genes: SLC22A5

4061. Transport of Linoleyl Carnitine, Sodium Symport, EC 3.1.1.4
   linoleic-carnitine [cytosol] + Na+ [cytosol] → linoleic-carnitine [extracellular] + Na+ [extracellular]

4062. Transport of Linoleyl Carnitine, Sodium Symport (reversible), EC 3.1.1.4
   linoleic-carnitine [extracellular] + Na+ [extracellular] → linoleic-carnitine [cytosol] + Na+ [cytosol]

4063. Transport of Linoleyl Carnitine, Diffusion
   linoleic-carnitine [cytosol] ⇌ linoleic-carnitine [extracellular]

4064. C181 Transport into the Mitochondria, EC 2.3.1.21
   octadecenoylcarnitine(5) [cytosol] ⇌ octadecenoylcarnitine(5) [mitochondria]
   Genes: SLC25A20

4065. Transport of L-Oleoylcarnitine
   Na+ [cytosol] + octadecenoylcarnitine(5) [cytosol] → Na+ [extracellular] + octadecenoylcarnitine(5) [extracellular]
   Genes: SLC22A5

4066. Transport of L-Oleoylcarnitine
   octadecenoylcarnitine(5) [extracellular] ⇌ octadecenoylcarnitine(5) [cytosol]

4067. C180 Transport into the Mitochondria
   stearoylcarnitine [cytosol] ⇌ stearoylcarnitine [mitochondria]
   Genes: SLC25A20

4068. Transport of O-Octadecanoyl-R-Carnitine
   Na+ [cytosol] + stearoylcarnitine [cytosol] → Na+ [extracellular] + stearoylcarnitine [extracellular]
   Genes: SLC22A5

4069. Transport of O-Octadecanoyl-R-Carnitine
   stearoylcarnitine [extracellular] ⇌ stearoylcarnitine [cytosol]

4070. C161 Transport into the Mitochondria, EC 2.3.1.21
   palmitoleoyl-carnitine [cytosol] ⇌ palmitoleoyl-carnitine [mitochondria]
   Genes: SLC25A20

4071. Transport of Palmitoleoyl-Carnitine
   Na+ [cytosol] + palmitoleoyl-carnitine [cytosol] → Na+ [extracellular] + palmitoleoyl-carnitine [extracellular]
   Genes: SLC22A5

4072. Transport of Palmitoleoyl-Carnitine
   palmitoleoyl-carnitine [extracellular] ⇌ palmitoleoyl-carnitine [cytosol]

4073. C160 Transport into the Mitochondria
   L-palmitoylcarnitine [cytosol] ⇌ L-palmitoylcarnitine [mitochondria]
   Genes: SLC25A20

4074. Transport of L-Palmitoylcarnitine
   L-palmitoylcarnitine [cytosol] + Na+ [cytosol] → L-palmitoylcarnitine [extracellular] + Na+ [extracellular]
   Genes: SLC22A5

Subsystem: Transport